AGORA2 Acinetobacter baumannii OIFC065: Tetrahydrobiopterin metabolism
Organism: Acinetobacter baumannii OIFC065
3 reactions and 3 genes.

1. 6, 7-Dihydropteridine Reductase, EC 1.5.1.34
   6,7-dihydrobiopterin + H+ + NADH → NAD+ + 5,6,7,8-tetrahydrobiopterin  (cytosol)
   Genes: ACIN5065_RS17015 or ACIN5065_RS06985

2. GTP Cyclohydrolase I, EC 3.5.4.16
   GTP + H2O → 7,8-dihydroneopterin 3-triphosphate(4-) + Formate + H+  (cytosol)
   Genes: 903932.3.1870_1.peg

3. NADPH:6, 7-Dihydropteridine Oxidoreductase Ec:1.5.1.34
   6,7-dihydrobiopterin + H+ + NADPH → NADP+ + 5,6,7,8-tetrahydrobiopterin  (cytosol)
   Genes: ACIN5065_RS06985 or ACIN5065_RS17015